TCA cycle in an organism or community that the file does not name
Subsystem of SRR9220556.asm1 (Gibbons-Lab/2021_microbiome_course_data), a genome-scale metabolic model of an organism or community that the file does not name. It holds 4 reactions and 8 genes.
The model file names no subsystems; reactions are grouped by the subsystem or pathway that their identifiers have in BiGG, VMH, KEGG or MetaCyc, so a group may be only a fragment of its pathway.

reaction | equation | compartment | EC | gene rule | PMID
FRD5 | Fumarate + Menaquinol 6 -> Menaquinone 6 + Succinate | cytosol | 1.3.99.1 | k141_81_22 | -
Pyruvate carboxylase | ATP + Bicarbonate + Pyruvate -> ADP + H+ + Oxaloacetate + Phosphate | cytosol | 6.4.1.1 | k141_106_273 or k141_106_274 | -
Pyruvate dehydrogenase (dihydrolipoamide dehydrogenase) reversible | Dihydrolipoamide + NAD+ -> H+ + Lipoamide + NADH | cytosol | 1.8.1.4 | k141_12_31 or k141_186_59 or k141_34_25 or k141_5_66 | -
Oxoglutarate dehydrogenase (lipoamide) | 2-Oxoglutarate + H+ + Lipoamide <-> CO2 + S Succinyldihydrolipoamide | cytosol | 1.2.4.2 | k141_42_21 | -

Genes: k141_42_21, k141_81_22, k141_106_273, k141_106_274, k141_12_31, k141_186_59, k141_34_25, k141_5_66